Glycine and Serine Metabolism in an organism or community that the file does not name
Subsystem of bacteria (arianccbasile/FBA_OLISSIPO_Winter_School), a genome-scale metabolic model of an organism or community that the file does not name. It holds 8 reactions and 9 genes.
The model file names no subsystems; reactions are grouped by the subsystem or pathway that their identifiers have in BiGG, VMH, KEGG or MetaCyc, so a group may be only a fragment of its pathway.

1. D-serine dehydrogenase (DSERDHr)
   NADP+ + D-Serine <=> 2-Aminomalonate semialdehyde + H+ + NADPH  (cytosol)
   Genes: PROKKA_00714

2. L-serine dehydrogenase (LSERDHr), EC 1.1.1.276
   NADP+ + L-Serine <=> 2-Aminomalonate semialdehyde + H+ + NADPH  (cytosol)
   Genes: G_PROKKA_00445 or PROKKA_00714

3. Phosphoglycerate dehydrogenase (PGCD), EC 1.1.1.95
   3-Phospho-D-glycerate + NAD+ => 3-Phosphohydroxypyruvate + H+ + NADH  (cytosol)
   Genes: PROKKA_00317

4. Phosphoserine transaminase (PSERT), EC 2.6.1.52
   3-Phosphohydroxypyruvate + L-Glutamate => 2-Oxoglutarate + O-Phospho-L-serine  (cytosol)
   Genes: PROKKA_00318

5. Phosphoserine phosphatase (L-serine) (PSP_L), EC 3.1.3.3
   H2O + O-Phospho-L-serine => Phosphate + L-Serine  (cytosol)
   Genes: G_PROKKA_00316 or PROKKA_01459

6. Glycine hydroxymethyltransferase, reversible (GHMT2r), EC 2.1.2.1
   L-Serine + 5,6,7,8-Tetrahydrofolate <=> Glycine + H2O + 5,10-Methylenetetrahydrofolate  (cytosol)
   Genes: PROKKA_00320

7. Glycine C-acetyltransferase (GLYAT), EC 2.3.1.37
   Acetyl-CoA + Glycine <=> L-2-Amino-3-oxobutanoate + CoA  (cytosol)

8. L-serine deaminase (SERD_L), EC 4.3.1.19
   L-Serine => Ammonium + Pyruvate  (cytosol)
   Genes: G_PROKKA_01548 and PROKKA_01549